Pathway: Carbon metabolism - Sporosarcina pasteurii
KEGG pathway spae01200
Organism: Sporosarcina pasteurii (Prokaryotes > Bacteria > Bacilli > Sporosarcina)
Genes are placed on KEGG's reference pathway by orthology. The organism may not use every step.
Only part of this genome's gene assignments is listed here.
Class: Pathway map

## Citrate cycle (TCA cycle, Krebs cycle) (module M00009, complete in this genome)
Step 1: Acetyl-CoA + Oxaloacetate <=> Citrate. Citrate + CoA <=> Acetyl-CoA + H2O + Oxaloacetate (R00351, EC 2.3.3.1, 2.3.3.5). Catalysed by citrate synthase: citZ (E2C16_02775).
Step 2: Citrate => Isocitrate. Citrate <=> cis-Aconitate + H2O (R01325, EC 4.2.1.3). Catalysed by aconitate hydratase: acnA (E2C16_05735), acnA (E2C16_11020). Then: Isocitrate <=> cis-Aconitate + H2O (R01900, EC 4.2.1.3). Catalysed by aconitate hydratase: acnA. Alternatively: Citrate <=> Isocitrate (R01324, EC 4.2.1.3). Catalysed by aconitate hydratase: acnA.
Step 3: Isocitrate => 2-Oxoglutarate. Isocitrate + NADP+ <=> Oxalosuccinate + NADPH + H+ (R01899, EC 1.1.1.42). Catalysed by isocitrate dehydrogenase: E2C16_02780. Then: Oxalosuccinate <=> 2-Oxoglutarate + CO2 (R00268, EC 1.1.1.42). Catalysed by isocitrate dehydrogenase: E2C16_02780. Alternatively: Isocitrate + NADP+ <=> 2-Oxoglutarate + CO2 + NADPH + H+ (R00267, EC 1.1.1.42). Catalysed by isocitrate dehydrogenase: E2C16_02780.
Step 4: 2-Oxoglutarate + Enzyme N6-(lipoyl)lysine => [Dihydrolipoyllysine-residue succinyltransferase] S-succinyldihydrolipoyllysine. 2-Oxoglutarate + Thiamin diphosphate <=> 3-Carboxy-1-hydroxypropyl-ThPP + CO2 (R00621, EC 1.2.4.2). Catalysed by 2-oxoglutarate dehydrogenase E1 component: E2C16_05395. Then: 3-Carboxy-1-hydroxypropyl-ThPP + Enzyme N6-(lipoyl)lysine <=> [Dihydrolipoyllysine-residue succinyltransferase] S-succinyldihydrolipoyllysine + Thiamin diphosphate (R03316, EC 1.2.4.2). Catalysed by 2-oxoglutarate dehydrogenase E1 component: E2C16_05395. Alternatively: 2-Oxoglutarate + Enzyme N6-(lipoyl)lysine <=> [Dihydrolipoyllysine-residue succinyltransferase] S-succinyldihydrolipoyllysine + CO2 (R01700, EC 1.2.4.2). Catalysed by 2-oxoglutarate dehydrogenase E1 component: E2C16_05395.
Step 5: [Dihydrolipoyllysine-residue succinyltransferase] S-succinyldihydrolipoyllysine => Succinyl-CoA + Enzyme N6-(dihydrolipoyl)lysine. Succinyl-CoA + Enzyme N6-(dihydrolipoyl)lysine <=> CoA + [Dihydrolipoyllysine-residue succinyltransferase] S-succinyldihydrolipoyllysine (R02570, EC 2.3.1.61). Catalysed by 2-oxoglutarate dehydrogenase E2 component (dihydrolipoamide succinyltransferase): odhB (E2C16_05400).
Step 6: Enzyme N6-(dihydrolipoyl)lysine => Enzyme N6-(lipoyl)lysine. Enzyme N6-(dihydrolipoyl)lysine + NAD+ <=> Enzyme N6-(lipoyl)lysine + NADH + H+ (R07618, EC 1.8.1.4). Catalysed by dihydrolipoyl dehydrogenase: lpdA (E2C16_05925), lpdA (E2C16_09320).
Step 7: Succinyl-CoA <=> Succinate. ATP + Succinate + CoA <=> ADP + Orthophosphate + Succinyl-CoA (R00405, EC 6.2.1.5). Catalysed by succinyl-CoA synthetase alpha subunit: sucD (E2C16_08695); succinyl-CoA synthetase beta subunit: sucC (E2C16_08700). Alternatively: Succinyl-CoA + Acetate <=> Acetyl-CoA + Succinate (R10343, EC 2.8.3.18). Catalysed by succinyl-CoA:acetate CoA-transferase: E2C16_13665.
Step 8: Succinate <=> Fumarate. Quinone + Succinate <=> Hydroquinone + Fumarate (R02164, EC 1.3.5.1). Catalysed by succinate dehydrogenase flavoprotein subunit: sdhA (E2C16_03130); succinate dehydrogenase iron-sulfur subunit: sdhB (E2C16_03135); succinate dehydrogenase cytochrome b subunit: E2C16_03125.
Step 9: Fumarate <=> (S)-Malate. (S)-Malate <=> Fumarate + H2O (R01082, EC 4.2.1.2). Catalysed by fumarate hydratase, class II: fumC (E2C16_14720).
Step 10: (S)-Malate => Oxaloacetate. (S)-Malate + NAD+ <=> Oxaloacetate + NADH + H+ (R00342, EC 1.1.1.37). Catalysed by malate dehydrogenase: mdh (E2C16_02785). Alternatively: (S)-Malate + Quinone <=> Oxaloacetate + Hydroquinone (R00361, EC 1.1.5.4). Catalysed by malate dehydrogenase (quinone): E2C16_00200.

## Glycolysis, core module involving three-carbon compounds (module M00002, complete in this genome)
Step 1: Glycerone phosphate <=> D-Glyceraldehyde 3-phosphate. D-Glyceraldehyde 3-phosphate <=> Glycerone phosphate (R01015, EC 5.3.1.1). Catalysed by triosephosphate isomerase (TIM): E2C16_00935.
Step 2: D-Glyceraldehyde 3-phosphate <=> 3-Phospho-D-glyceroyl phosphate. D-Glyceraldehyde 3-phosphate + Orthophosphate + NAD+ <=> 3-Phospho-D-glyceroyl phosphate + NADH + H+ (R01061, EC 1.2.1.12, 1.2.1.59). Catalysed by glyceraldehyde 3-phosphate dehydrogenase (phosphorylating): gap (E2C16_00925); glyceraldehyde-3-phosphate dehydrogenase (NAD(P)+) (phosphorylating): E2C16_02830. Alternatively: D-Glyceraldehyde 3-phosphate + Orthophosphate + NADP+ <=> 3-Phospho-D-glyceroyl phosphate + NADPH + H+ (R01063, EC 1.2.1.59). Catalysed by glyceraldehyde-3-phosphate dehydrogenase (NAD(P)+) (phosphorylating): E2C16_02830.
Step 3: 3-Phospho-D-glyceroyl phosphate <=> 3-Phospho-D-glycerate. ATP + 3-Phospho-D-glycerate <=> ADP + 3-Phospho-D-glyceroyl phosphate (R01512, EC 2.7.2.3). Catalysed by phosphoglycerate kinase: E2C16_00930.
Step 4: 3-Phospho-D-glycerate <=> 2-Phospho-D-glycerate. 2-Phospho-D-glycerate <=> 3-Phospho-D-glycerate (R01518, EC 5.4.2.11, 5.4.2.12). Catalysed by 2,3-bisphosphoglycerate-dependent phosphoglycerate mutase: E2C16_03235, E2C16_13980; 2,3-bisphosphoglycerate-independent phosphoglycerate mutase: E2C16_00940; 2,3-bisphosphoglycerate-dependent phosphoglycerate mutase: E2C16_02355.
Step 5: 2-Phospho-D-glycerate <=> Phosphoenolpyruvate. 2-Phospho-D-glycerate <=> Phosphoenolpyruvate + H2O (R00658, EC 4.2.1.11). Catalysed by enolase 1/2/3: E2C16_00945.
Step 6: Phosphoenolpyruvate => Pyruvate. ATP + Pyruvate <=> ADP + Phosphoenolpyruvate (R00200, EC 2.7.1.40). Catalysed by pyruvate kinase: pyk (E2C16_02760).

## Pentose phosphate pathway, non-oxidative phase, fructose-6P => ribose-5P (module M00007, complete in this genome)
Step 1: D-Fructose 6-phosphate + D-Glyceraldehyde 3-phosphate <=> D-Erythrose 4-phosphate + D-Xylulose 5-phosphate (R01067, EC 2.2.1.1). Catalysed by transketolase: tkt (E2C16_08190).
Step 2: D-Erythrose 4-phosphate + D-Fructose 6-phosphate <=> Sedoheptulose 7-phosphate + D-Glyceraldehyde 3-phosphate. Sedoheptulose 7-phosphate + D-Glyceraldehyde 3-phosphate <=> D-Erythrose 4-phosphate + D-Fructose 6-phosphate (R08575, EC 2.2.1.2). Catalysed by transaldolase: fsa (E2C16_11620).
Step 3: Sedoheptulose 7-phosphate + D-Glyceraldehyde 3-phosphate <=> D-Ribose 5-phosphate + D-Xylulose 5-phosphate (R01641, EC 2.2.1.1). Catalysed by transketolase: tkt.
Step 4: D-Xylulose 5-phosphate <=> D-Ribulose 5-phosphate. D-Ribulose 5-phosphate <=> D-Xylulose 5-phosphate (R01529, EC 5.1.3.1). Catalysed by ribulose-phosphate 3-epimerase: E2C16_08845.
Step 5: D-Ribulose 5-phosphate <=> D-Ribose 5-phosphate. D-Ribose 5-phosphate <=> D-Ribulose 5-phosphate (R01056, EC 5.3.1.6). Catalysed by ribose 5-phosphate isomerase B: E2C16_10800, rpiB (E2C16_11560).

## Glyoxylate cycle (module M00012, complete in this genome)
Step 1: Acetyl-CoA + Oxaloacetate <=> Citrate. Reaction R00351 (citZ), as in step 1 of module M00009.
Step 2: Citrate => cis-Aconitate. Reaction R01325 (acnA), as in step 2 of module M00009.
Step 3: cis-Aconitate => Isocitrate. Reaction R01900 (acnA), as in step 2 of module M00009.
Step 4: Isocitrate => Glyoxylate. Isocitrate <=> Succinate + Glyoxylate (R00479, EC 4.1.3.1). Catalysed by isocitrate/methylisocitrate lyase: aceA (E2C16_05090).
Step 5: Acetyl-CoA + Glyoxylate <=> (S)-Malate. (S)-Malate + CoA <=> Acetyl-CoA + H2O + Glyoxylate (R00472, EC 2.3.3.9). Catalysed by malate synthase: E2C16_05100.
Step 6: (S)-Malate <=> Oxaloacetate. Reaction R00342 (mdh), as in step 10 of module M00009.

## Glycine cleavage system (module M00621, complete in this genome)
Step 1: Glycine + Lipoylprotein <=> [Protein]-S8-aminomethyldihydrolipoyllysine + CO2 (R03425, EC 1.4.4.2). Catalysed by glycine cleavage system P protein (glycine dehydrogenase) subunit 1: E2C16_06130; glycine cleavage system P protein (glycine dehydrogenase) subunit 2: E2C16_06125.
Step 2: [Protein]-S8-aminomethyldihydrolipoyllysine + Tetrahydrofolate <=> Dihydrolipoylprotein + 5,10-Methylenetetrahydrofolate + Ammonia (R04125, EC 2.1.2.10). Catalysed by glycine cleavage system T protein (aminomethyltransferase): gcvT (E2C16_06135).
Step 3: Dihydrolipoylprotein => Lipoylprotein. Dihydrolipoylprotein + NAD+ <=> Lipoylprotein + NADH + H+ (R03815, EC 1.8.1.4). Catalysed by dihydrolipoyl dehydrogenase: lpdA.
Step 4: From the substrate of step 2: Glycine + Tetrahydrofolate => Ammonia + 5,10-Methylenetetrahydrofolate. Glycine + Tetrahydrofolate + NAD+ <=> 5,10-Methylenetetrahydrofolate + Ammonia + CO2 + NADH + H+ (R01221, EC 1.4.1.27). Catalysed by glycine cleavage system P protein (glycine dehydrogenase) subunit 1: E2C16_06130; glycine cleavage system P protein (glycine dehydrogenase) subunit 2: E2C16_06125; dihydrolipoyl dehydrogenase: lpdA; glycine cleavage system T protein (aminomethyltransferase): gcvT; glycine cleavage system H protein: gcvH (E2C16_01180).

## Serine biosynthesis, glycerate-3P => serine (module M00020, complete in this genome)
Step 1: 3-Phospho-D-glycerate => 3-Phosphonooxypyruvate. 3-Phospho-D-glycerate + NAD+ <=> 3-Phosphonooxypyruvate + NADH + H+ (R01513, EC 1.1.1.95). Catalysed by D-3-phosphoglycerate dehydrogenase / 2-oxoglutarate reductase: E2C16_02045, E2C16_12570.
Step 2: 3-Phosphonooxypyruvate => O-Phospho-L-serine. O-Phospho-L-serine + 2-Oxoglutarate <=> 3-Phosphonooxypyruvate + L-Glutamate (R04173, EC 2.6.1.52). Catalysed by phosphoserine aminotransferase: serC (E2C16_12575).
Step 3: O-Phospho-L-serine => L-Serine. O-Phospho-L-serine + H2O <=> L-Serine + Orthophosphate (R00582, EC 3.1.3.3). Catalysed by phosphoserine phosphatase: E2C16_02040.

## Cysteine biosynthesis, serine => cysteine (module M00021, complete in this genome)
Step 1: L-Serine => O-Acetyl-L-serine. L-Serine + Acetyl-CoA <=> O-Acetyl-L-serine + CoA (R00586, EC 2.3.1.30). Catalysed by serine O-acetyltransferase: cysE (E2C16_14135).
Step 2: O-Acetyl-L-serine + Hydrogen sulfide => L-Cysteine. O-Acetyl-L-serine + Hydrogen sulfide <=> L-Cysteine + Acetate (R00897, EC 2.5.1.47). Catalysed by cysteine synthase: cysK (E2C16_04375), cysK (E2C16_12900).

## Phosphate acetyltransferase-acetate kinase pathway, acetyl-CoA => acetate (module M00579, complete in this genome)
Step 1: Acetyl-CoA <=> Acetyl phosphate. Acetyl-CoA + Orthophosphate <=> CoA + Acetyl phosphate (R00230, EC 2.3.1.8). Catalysed by phosphate acetyltransferase: pta (E2C16_11795).
Step 2: Acetyl phosphate <=> Acetate. ATP + Acetate <=> ADP + Acetyl phosphate (R00315, EC 2.7.2.1). Catalysed by acetate kinase: E2C16_02695.

## Reductive pentose phosphate cycle (Calvin cycle) (module M00165, partly present)
Step 1: CO2 + D-Ribulose 1,5-bisphosphate => 3-Phospho-D-glycerate. Reaction R00024.
Step 2: 3-Phospho-D-glycerate <=> 3-Phospho-D-glyceroyl phosphate. Reaction R01512 (E2C16_00930), as in step 3 of module M00002.
Step 3: 3-Phospho-D-glyceroyl phosphate <=> D-Glyceraldehyde 3-phosphate. Reaction R01061 (gap, E2C16_02830), as in step 2 of module M00002. Alternatively: Reaction R01063 (E2C16_02830), as in step 2 of module M00002.
Step 4: D-Glyceraldehyde 3-phosphate <=> Glycerone phosphate. Reaction R01015 (E2C16_00935), as in step 1 of module M00002.
Step 5: D-Glyceraldehyde 3-phosphate + Glycerone phosphate <=> D-Fructose 1,6-bisphosphate. D-Fructose 1,6-bisphosphate <=> Glycerone phosphate + D-Glyceraldehyde 3-phosphate (R01068, EC 4.1.2.13). Catalysed by fructose-bisphosphate aldolase, class II: E2C16_11625.
Step 6: D-Fructose 1,6-bisphosphate => D-Fructose 6-phosphate. D-Fructose 1,6-bisphosphate + H2O <=> D-Fructose 6-phosphate + Orthophosphate (R00762, EC 3.1.3.11). Catalysed by fructose-1,6-bisphosphatase II: glpX (E2C16_10785), glpX (E2C16_11610).
Step 7: D-Fructose 6-phosphate + D-Glyceraldehyde 3-phosphate <=> D-Erythrose 4-phosphate + D-Xylulose 5-phosphate. Reaction R01067 (tkt), as in step 1 of module M00007.
Step 8: D-Erythrose 4-phosphate + Glycerone phosphate => Sedoheptulose 1,7-bisphosphate. Sedoheptulose 1,7-bisphosphate <=> Glycerone phosphate + D-Erythrose 4-phosphate (R01829, EC 4.1.2.13). Catalysed by fructose-bisphosphate aldolase, class II: E2C16_11625.
Step 9: From the product of step 7: D-Erythrose 4-phosphate + D-Fructose 6-phosphate <=> Sedoheptulose 7-phosphate + D-Glyceraldehyde 3-phosphate. Reaction R08575 (fsa), as in step 2 of module M00007.
Step 10: From the product of step 8: Sedoheptulose 1,7-bisphosphate => Sedoheptulose 7-phosphate. Reaction R01845.
Step 11: Sedoheptulose 7-phosphate + D-Glyceraldehyde 3-phosphate <=> D-Ribose 5-phosphate + D-Xylulose 5-phosphate. Reaction R01641 (tkt), as in step 3 of module M00007.
Step 12: D-Ribose 5-phosphate <=> D-Ribulose 5-phosphate. Reaction R01056 (E2C16_10800, rpiB), as in step 5 of module M00007.
Step 13: From the product of step 11: D-Xylulose 5-phosphate <=> D-Ribulose 5-phosphate. Reaction R01529 (E2C16_08845), as in step 4 of module M00007.
Step 14: D-Ribulose 5-phosphate => D-Ribulose 1,5-bisphosphate. Reaction R01523.

## Pentose phosphate pathway (Pentose phosphate cycle) (module M00004, partly present)
Step 1: beta-D-Glucose 6-phosphate => D-Glucono-1,5-lactone 6-phosphate. beta-D-Glucose 6-phosphate + NADP+ <=> D-Glucono-1,5-lactone 6-phosphate + NADPH + H+ (R02736, EC 1.1.1.363, 1.1.1.49). Catalysed by glucose-6-phosphate 1-dehydrogenase: E2C16_12595. Alternatively: beta-D-Glucose 6-phosphate + NAD+ <=> D-Glucono-1,5-lactone 6-phosphate + NADH + H+ (R10907, EC 1.1.1.363). Catalysed by glucose-6-phosphate 1-dehydrogenase: E2C16_12595.
Step 2: D-Glucono-1,5-lactone 6-phosphate => 6-Phospho-D-gluconate. Reaction R02035.
Step 3: 6-Phospho-D-gluconate => D-Ribulose 5-phosphate. 6-Phospho-D-gluconate + NADP+ <=> D-Ribulose 5-phosphate + CO2 + NADPH + H+ (R01528, EC 1.1.1.44). Catalysed by 6-phosphogluconate dehydrogenase: gndA (E2C16_10360). Alternatively: 6-Phospho-D-gluconate + NAD+ <=> D-Ribulose 5-phosphate + CO2 + NADH + H+ (R10221, EC 1.1.1.343). Catalysed by 6-phosphogluconate dehydrogenase: gndA.
Step 4: D-Ribulose 5-phosphate <=> D-Xylulose 5-phosphate. Reaction R01529 (E2C16_08845), as in step 4 of module M00007.
Step 5: From the product of step 3: D-Ribulose 5-phosphate <=> D-Ribose 5-phosphate. Reaction R01056 (E2C16_10800, rpiB), as in step 5 of module M00007.
Step 6: D-Ribose 5-phosphate + D-Xylulose 5-phosphate <=> Sedoheptulose 7-phosphate + D-Glyceraldehyde 3-phosphate. Reaction R01641 (tkt), as in step 3 of module M00007.
Step 7: Sedoheptulose 7-phosphate + D-Glyceraldehyde 3-phosphate <=> D-Erythrose 4-phosphate + D-Fructose 6-phosphate. Reaction R08575 (fsa), as in step 2 of module M00007.
Step 8: D-Erythrose 4-phosphate + D-Xylulose 5-phosphate <=> D-Fructose 6-phosphate + D-Glyceraldehyde 3-phosphate. Reaction R01067 (tkt), as in step 1 of module M00007.
Step 9: D-Fructose 6-phosphate <=> alpha-D-Glucose 6-phosphate. alpha-D-Glucose 6-phosphate <=> D-Fructose 6-phosphate (R13199, EC 5.3.1.9). Catalysed by glucose-6-phosphate isomerase: E2C16_10250.
Step 10: alpha-D-Glucose 6-phosphate <=> beta-D-Glucose 6-phosphate (R02739, EC 5.3.1.9). Catalysed by glucose-6-phosphate isomerase: E2C16_10250.

## Methylcitrate cycle (module M00982, partly present)
Step 1: Oxaloacetate + Propanoyl-CoA <=> 2-Methylcitrate. 2-Methylcitrate + CoA <=> Propanoyl-CoA + Oxaloacetate + H2O (R00931, EC 2.3.3.5). Catalysed by 2-methylcitrate synthase: citZ.
Step 2: 2-Methylcitrate => 2-Methyl-trans-aconitate. Reaction R11263.
Step 3: 2-Methyl-trans-aconitate <=> (Z)-But-2-ene-1,2,3-tricarboxylate (R11264, EC 5.3.3.-). Catalysed by 2-methylaconitate isomerase: E2C16_11025.
Step 4: (Z)-But-2-ene-1,2,3-tricarboxylate <=> (2S,3R)-3-Hydroxybutane-1,2,3-tricarboxylate. (2S,3R)-3-Hydroxybutane-1,2,3-tricarboxylate <=> (Z)-But-2-ene-1,2,3-tricarboxylate + H2O (R04425, EC 4.2.1.99). Catalysed by aconitate hydratase A / 2-methylisocitrate dehydratase: acnA.
Step 5: (2S,3R)-3-Hydroxybutane-1,2,3-tricarboxylate <=> Succinate. (2S,3R)-3-Hydroxybutane-1,2,3-tricarboxylate <=> Pyruvate + Succinate (R00409, EC 4.1.3.30). Catalysed by isocitrate/methylisocitrate lyase: aceA; methylisocitrate lyase: prpB (E2C16_10980).
Step 6: Succinate <=> Fumarate. Reaction R02164 (sdhA, sdhB, E2C16_03125), as in step 8 of module M00009.
Step 7: Fumarate <=> (S)-Malate. Reaction R01082 (fumC), as in step 9 of module M00009.
Step 8: (S)-Malate => Oxaloacetate. Reaction R00342 (mdh), as in step 10 of module M00009. Alternatively: Reaction R00361 (E2C16_00200), as in step 10 of module M00009.

## Propanoyl-CoA metabolism, propanoyl-CoA => succinyl-CoA (module M00741, partly present)
Step 1: Propanoyl-CoA => (S)-Methylmalonyl-CoA. ATP + Propanoyl-CoA + HCO3- <=> ADP + Orthophosphate + (S)-Methylmalonyl-CoA (R01859, EC 6.4.1.3). Catalysed by propionyl-CoA carboxylase beta subunit: E2C16_05865.
Step 2: (S)-Methylmalonyl-CoA => (R)-Methylmalonyl-CoA. (R)-Methylmalonyl-CoA <=> (S)-Methylmalonyl-CoA (R02765, EC 5.1.99.1). Catalysed by methylmalonyl-CoA/ethylmalonyl-CoA epimerase: mce (E2C16_05870).
Step 3: (R)-Methylmalonyl-CoA <=> Succinyl-CoA (R00833, EC 5.4.99.2). Catalysed by methylmalonyl-CoA mutase: scpA (E2C16_05900), E2C16_05905.

## Further reactions
Acetyl-CoA => Malonyl-CoA. ATP + Acetyl-CoA + HCO3- <=> ADP + Orthophosphate + Malonyl-CoA (R00742, EC 6.4.1.2). Catalysed by acetyl-CoA carboxylase, biotin carboxylase subunit: accC (E2C16_06015), E2C16_09115; acetyl-CoA carboxylase carboxyl transferase subunit alpha: accA (E2C16_02750); acetyl-CoA carboxylase carboxyl transferase subunit beta: E2C16_02745; acetyl-CoA carboxylase biotin carboxyl carrier protein: accB (E2C16_06020), E2C16_07940, E2C16_09110.
Crotonoyl-CoA <=> (S)-3-Hydroxybutanoyl-CoA. (S)-3-Hydroxybutanoyl-CoA <=> Crotonoyl-CoA + H2O (R03026, EC 4.2.1.150). Catalysed by short-chain-enoyl-CoA hydratase: E2C16_07945, E2C16_09945.
(S)-3-Hydroxybutanoyl-CoA <=> Acetoacetyl-CoA. (S)-3-Hydroxybutanoyl-CoA + NAD+ <=> Acetoacetyl-CoA + NADH + H+ (R01975, EC 1.1.1.35). Catalysed by 3-hydroxyacyl-CoA dehydrogenase: E2C16_01160.
Acetoacetyl-CoA <=> Acetyl-CoA. 2 Acetyl-CoA <=> CoA + Acetoacetyl-CoA (R00238, EC 2.3.1.9). Catalysed by acetyl-CoA C-acetyltransferase: E2C16_03555, E2C16_03570, E2C16_08165, E2C16_11675, E2C16_15555.
Acetoacetyl-CoA <=> (R)-3-Hydroxybutanoyl-CoA. (R)-3-Hydroxybutanoyl-CoA + NADP+ <=> Acetoacetyl-CoA + NADPH + H+ (R01977, EC 1.1.1.36). Catalysed by acetoacetyl-CoA reductase: fabG (E2C16_04280).
(R)-3-Hydroxybutanoyl-CoA <=> Crotonoyl-CoA. (R)-3-Hydroxybutanoyl-CoA <=> Crotonoyl-CoA + H2O (R03027, EC 4.2.1.55). Catalysed by 3-hydroxybutyryl-CoA dehydratase: E2C16_02790, E2C16_15565.
(2S)-Ethylmalonyl-CoA <=> (2R)-Ethylmalonyl-CoA (R09979, EC 5.1.99.1). Catalysed by methylmalonyl-CoA/ethylmalonyl-CoA epimerase: mce.
Pyruvate => Oxaloacetate. ATP + Pyruvate + HCO3- <=> ADP + Orthophosphate + Oxaloacetate (R00344, EC 6.4.1.1). Catalysed by pyruvate carboxylase: pyc (E2C16_09250).
D-Fructose 6-phosphate => D-Fructose 1,6-bisphosphate. ATP + D-Fructose 6-phosphate <=> ADP + D-Fructose 1,6-bisphosphate (R00756, EC 2.7.1.11). Catalysed by 6-phosphofructokinase 1: pfkA (E2C16_02755).
Hydrogen peroxide => Oxygen. 2 Hydrogen peroxide <=> Oxygen + 2 H2O (R00009, EC 1.11.1.6). Catalysed by catalase: E2C16_05215, E2C16_08905, E2C16_15355.
Glycine => L-Serine. 5,10-Methylenetetrahydrofolate + Glycine + H2O <=> Tetrahydrofolate + L-Serine (R00945, EC 2.1.2.1). Catalysed by glycine hydroxymethyltransferase: E2C16_11550.
(S)-Malate <=> Pyruvate. (S)-Malate + NAD+ <=> Pyruvate + CO2 + NADH + H+ (R00214, EC 1.1.1.38). Catalysed by malate dehydrogenase (oxaloacetate-decarboxylating): E2C16_03365, E2C16_05080, E2C16_10080.
Acetate => Acetyl-CoA. ATP + Acetate + CoA <=> AMP + Diphosphate + Acetyl-CoA (R00235, EC 6.2.1.1). Catalysed by acetyl-CoA synthetase: acsA (E2C16_02595), E2C16_02660, acsA (E2C16_12165).
Formate + Tetrahydrofolate => 10-Formyltetrahydrofolate. Tetrahydrofolate + Formate + ATP <=> ADP + Orthophosphate + 10-Formyltetrahydrofolate (R00943, EC 6.3.4.3). Catalysed by formate--tetrahydrofolate ligase: E2C16_02910.
10-Formyltetrahydrofolate => 5,10-Methenyltetrahydrofolate. 5,10-Methenyltetrahydrofolate + H2O <=> 10-Formyltetrahydrofolate + H+ (R01655, EC 3.5.4.9). Catalysed by methylenetetrahydrofolate dehydrogenase (NADP+) / methenyltetrahydrofolate cyclohydrolase: folD (E2C16_06000).
5,10-Methenyltetrahydrofolate => 5,10-Methylenetetrahydrofolate. 5,10-Methylenetetrahydrofolate + NADP+ <=> 5,10-Methenyltetrahydrofolate + NADPH (R01220, EC 1.5.1.5). Catalysed by methylenetetrahydrofolate dehydrogenase (NADP+) / methenyltetrahydrofolate cyclohydrolase: folD.
Propanoyl-CoA => Propenoyl-CoA. Electron-transferring flavoprotein + Propanoyl-CoA <=> Reduced electron-transferring flavoprotein + Propenoyl-CoA (R04432, EC 1.3.8.1). Catalysed by butyryl-CoA dehydrogenase: E2C16_11660.
3-Oxopropanoate => Acetyl-CoA. 3-Oxopropanoate + CoA + NAD+ <=> Acetyl-CoA + CO2 + NADH + H+ (R00705, EC 1.2.1.18, 1.2.1.27). Catalysed by malonate-semialdehyde dehydrogenase (acetylating) / methylmalonate-semialdehyde dehydrogenase: E2C16_10650, E2C16_12380, E2C16_14875.
3-Oxopropanoate => Acetyl-CoA. 3-Oxopropanoate + CoA + NADP+ <=> Acetyl-CoA + CO2 + NADPH + H+ (R00706, EC 1.2.1.18). Catalysed by malonate-semialdehyde dehydrogenase (acetylating) / methylmalonate-semialdehyde dehydrogenase: E2C16_10650, E2C16_12380, E2C16_14875.
Oxaloacetate => Phosphoenolpyruvate. ATP + Oxaloacetate <=> ADP + Phosphoenolpyruvate + CO2 (R00341, EC 4.1.1.49). Catalysed by phosphoenolpyruvate carboxykinase (ATP): pckA (E2C16_01710).
D-Ribose 5-phosphate <=> 5-Phospho-alpha-D-ribose 1-diphosphate. ATP + D-Ribose 5-phosphate <=> AMP + 5-Phospho-alpha-D-ribose 1-diphosphate (R01049, EC 2.7.6.1). Catalysed by ribose-phosphate pyrophosphokinase: E2C16_13085.
Pyruvate => Acetyl-CoA. Pyruvate + CoA + NAD+ <=> Acetyl-CoA + CO2 + NADH + H+ (R00209, EC 1.2.1.104). Catalysed by pyruvate dehydrogenase E1 component subunit alpha: pdhA (E2C16_09335); pyruvate dehydrogenase E1 component subunit beta: E2C16_09330; dihydrolipoyl dehydrogenase: lpdA; pyruvate dehydrogenase E2 component (dihydrolipoyllysine-residue acetyltransferase): E2C16_09325.
Butanoyl-CoA => Crotonoyl-CoA. Butanoyl-CoA + FAD <=> FADH2 + Crotonoyl-CoA (R01175, EC 1.3.8.1). Catalysed by butyryl-CoA dehydrogenase: E2C16_11660.
(S)-3-Hydroxybutanoyl-CoA <=> Acetoacetyl-CoA. (S)-3-Hydroxybutanoyl-CoA + NADP+ <=> Acetoacetyl-CoA + NADPH + H+ (R01976, EC 1.1.1.157). Catalysed by 3-hydroxybutyryl-CoA dehydrogenase: E2C16_04415, E2C16_11670.
2-Oxoglutarate => Succinyl-CoA. 2-Oxoglutarate + CoA + NAD+ <=> Succinyl-CoA + CO2 + NADH + H+ (R08549, EC 1.2.1.105). Catalysed by 2-oxoglutarate dehydrogenase E1 component: E2C16_05395; dihydrolipoyl dehydrogenase: lpdA; 2-oxoglutarate dehydrogenase E2 component (dihydrolipoamide succinyltransferase): odhB.
alpha-D-Glucose 6-phosphate <=> beta-D-Fructose 6-phosphate (R02740, EC 5.3.1.9). Catalysed by glucose-6-phosphate isomerase: E2C16_10250.
L-Serine => Ammonia + Pyruvate. L-Serine <=> Pyruvate + Ammonia (R00220, EC 4.3.1.17, 4.3.1.19). Catalysed by L-serine dehydratase: sdaAB (E2C16_08815); threonine dehydratase: E2C16_05795.
Formate => CO2. Formate + NAD+ <=> H+ + CO2 + NADH (R00519, EC 1.17.1.9). Catalysed by formate dehydrogenase major subunit: E2C16_04245.
D-Gluconic acid => 6-Phospho-D-gluconate. ATP + D-Gluconic acid <=> ADP + 6-Phospho-D-gluconate (R01737, EC 2.7.1.12). Catalysed by gluconokinase: E2C16_10315.

## Modules complete in this genome
Serine biosynthesis, glycerate-3P => serine (M00020)
Cysteine biosynthesis, serine => cysteine (M00021)
Citrate cycle, first carbon oxidation, oxaloacetate => 2-oxoglutarate (M00010)
Citrate cycle, second carbon oxidation, 2-oxoglutarate => oxaloacetate (M00011)
Glyoxylate cycle (M00012)
Glycolysis, core module involving three-carbon compounds (M00002)
PRPP biosynthesis, ribose-5P => PRPP (M00005)
Pentose phosphate pathway, non-oxidative phase, fructose-6P => ribose-5P (M00007)
Citrate cycle (TCA cycle, Krebs cycle) (M00009)
Glycine cleavage system (M00621)
Phosphate acetyltransferase-acetate kinase pathway, acetyl-CoA => acetate (M00579)
Pyruvate oxidation, pyruvate => acetyl-CoA (M00307)
